# Biosynthesis of amino acids - Allochromatium tepidum
KEGG pathway atep01230
Organism: Allochromatium tepidum (Prokaryotes > Bacteria > other Gammaproteobacteria > Allochromatium)
Projected from a reference pathway through KEGG orthologs, so not all of it need apply to this organism.
Class: Pathway map

This map presents a modular architecture of the biosynthesis pathways of twenty amino acids, which may be viewed as consisting of the core part and its extensions. The core part is the KEGG module for conversion of three-carbon compounds from glyceraldehyde-3P to pyruvate, together with the pathways around serine and glycine. This KEGG module is the most conserved one in the KEGG MODULE database and is found in almost all the completely sequenced genomes. The extensions are the pathways containing the reaction modules RM001, RM033, RM032, and RM002 for biosynthesis of branched-chain amino acids (left) and basic amino acids (bottom), and the pathways for biosynthesis of histidine and aromatic amino acids (top right). It is interesting to note that the so-called essential amino acids that cannot be synthesized in human and other organisms generally appear in these extensions. Furthermore, the bottom extension of basic amino acids appears to be most divergent containing multiple pathways for lysine biosynthesis and multiple gene sets for arginine biosynthesis.

Valine/isoleucine biosynthesis, pyruvate => valine / 2-oxobutanoate => isoleucine (module M00019, complete in this genome):
(1) Pyruvate => (S)-2-Acetolactate. (S)-2-Acetolactate + CO2 <=> 2 Pyruvate (R00226, EC 2.2.1.6). Catalysed by acetolactate synthase I/II/III large subunit: ilvB-2 (Atep_25600), ilvB (Atep_29110); acetolactate synthase I/III small subunit: ilvH (Atep_29120).
(2) (S)-2-Acetolactate <=> 3-Hydroxy-3-methyl-2-oxobutanoic acid (R05071, EC 1.1.1.86). Catalysed by ketol-acid reductoisomerase: ilvC (Atep_29130).
(3) 3-Hydroxy-3-methyl-2-oxobutanoic acid => (R)-2,3-Dihydroxy-3-methylbutanoate. (R)-2,3-Dihydroxy-3-methylbutanoate + NADP+ <=> 3-Hydroxy-3-methyl-2-oxobutanoic acid + NADPH + H+ (R04440, EC 1.1.1.86). Catalysed by ketol-acid reductoisomerase: ilvC.
Alternative to steps 2-3: (S)-2-Acetolactate => (R)-2,3-Dihydroxy-3-methylbutanoate. (R)-2,3-Dihydroxy-3-methylbutanoate + NADP+ <=> (S)-2-Acetolactate + NADPH + H+ (R04439, EC 1.1.1.86). Catalysed by ketol-acid reductoisomerase: ilvC.
(4) (R)-2,3-Dihydroxy-3-methylbutanoate => 3-Methyl-2-oxobutanoic acid. (R)-2,3-Dihydroxy-3-methylbutanoate <=> 3-Methyl-2-oxobutanoic acid + H2O (R04441, EC 4.2.1.9). Catalysed by dihydroxy-acid dehydratase: ilvD1 (Atep_09000).
(5) 3-Methyl-2-oxobutanoic acid <=> L-Valine. L-Valine + 2-Oxoglutarate <=> 3-Methyl-2-oxobutanoic acid + L-Glutamate (R01214, EC 2.6.1.42). Catalysed by branched-chain amino acid aminotransferase: ilvE (Atep_20440).
(6) New starting compound: 2-Oxobutanoate => (S)-2-Aceto-2-hydroxybutanoate. Pyruvate + 2-Oxobutanoate <=> (S)-2-Aceto-2-hydroxybutanoate + CO2 (R08648, EC 2.2.1.6). Catalysed by acetolactate synthase I/II/III large subunit: ilvB-2, ilvB; acetolactate synthase I/III small subunit: ilvH.
(7) (S)-2-Aceto-2-hydroxybutanoate <=> (R)-3-Hydroxy-3-methyl-2-oxopentanoate (R05069, EC 1.1.1.86). Catalysed by ketol-acid reductoisomerase: ilvC.
(8) (R)-3-Hydroxy-3-methyl-2-oxopentanoate => (R)-2,3-Dihydroxy-3-methylpentanoate. (R)-2,3-Dihydroxy-3-methylpentanoate + NADP+ <=> (R)-3-Hydroxy-3-methyl-2-oxopentanoate + NADPH + H+ (R05068, EC 1.1.1.86). Catalysed by ketol-acid reductoisomerase: ilvC.
(9) (R)-2,3-Dihydroxy-3-methylpentanoate => (S)-3-Methyl-2-oxopentanoic acid. (R)-2,3-Dihydroxy-3-methylpentanoate <=> (S)-3-Methyl-2-oxopentanoic acid + H2O (R05070, EC 4.2.1.9). Catalysed by dihydroxy-acid dehydratase: ilvD1.
(10) (S)-3-Methyl-2-oxopentanoic acid <=> L-Isoleucine. L-Isoleucine + 2-Oxoglutarate <=> (S)-3-Methyl-2-oxopentanoic acid + L-Glutamate (R02199, EC 2.6.1.42). Catalysed by branched-chain amino acid aminotransferase: ilvE.

Lysine biosynthesis, succinyl-DAP pathway, aspartate => lysine (module M00016, complete in this genome):
(1) L-Aspartate => 4-Phospho-L-aspartate. ATP + L-Aspartate <=> ADP + 4-Phospho-L-aspartate (R00480, EC 2.7.2.4). Catalysed by aspartate kinase: lysC (Atep_17880).
(2) 4-Phospho-L-aspartate => L-Aspartate 4-semialdehyde. L-Aspartate 4-semialdehyde + Orthophosphate + NADP+ <=> 4-Phospho-L-aspartate + NADPH + H+ (R02291, EC 1.2.1.11). Catalysed by aspartate-semialdehyde dehydrogenase: asd (Atep_19630).
(3) L-Aspartate 4-semialdehyde => (2S,4S)-4-Hydroxy-2,3,4,5-tetrahydrodipicolinate. L-Aspartate 4-semialdehyde + Pyruvate <=> (2S,4S)-4-Hydroxy-2,3,4,5-tetrahydrodipicolinate + H2O (R10147, EC 4.3.3.7). Catalysed by 4-hydroxy-tetrahydrodipicolinate synthase: dapA (Atep_09400).
(4) (2S,4S)-4-Hydroxy-2,3,4,5-tetrahydrodipicolinate => 2,3,4,5-Tetrahydrodipicolinate. 2,3,4,5-Tetrahydrodipicolinate + NAD+ + H2O <=> (2S,4S)-4-Hydroxy-2,3,4,5-tetrahydrodipicolinate + NADH + H+ (R04198, EC 1.17.1.8). Catalysed by 4-hydroxy-tetrahydrodipicolinate reductase: dapB (Atep_19330). Alternatively: 2,3,4,5-Tetrahydrodipicolinate + NADP+ + H2O <=> (2S,4S)-4-Hydroxy-2,3,4,5-tetrahydrodipicolinate + NADPH + H+ (R04199, EC 1.17.1.8). Catalysed by 4-hydroxy-tetrahydrodipicolinate reductase: dapB.
(5) 2,3,4,5-Tetrahydrodipicolinate => N-Succinyl-2-L-amino-6-oxoheptanedioate. Succinyl-CoA + 2,3,4,5-Tetrahydrodipicolinate + H2O <=> CoA + N-Succinyl-2-L-amino-6-oxoheptanedioate (R04365, EC 2.3.1.117). Catalysed by 2,3,4,5-tetrahydropyridine-2,6-dicarboxylate N-succinyltransferase: dapD (Atep_00340).
(6) N-Succinyl-2-L-amino-6-oxoheptanedioate => N-Succinyl-LL-2,6-diaminoheptanedioate. N-Succinyl-LL-2,6-diaminoheptanedioate + 2-Oxoglutarate <=> N-Succinyl-2-L-amino-6-oxoheptanedioate + L-Glutamate (R04475, EC 2.6.1.17). Catalysed by acetylornithine/N-succinyldiaminopimelate aminotransferase: argD (Atep_09040); N-succinyldiaminopimelate aminotransferase: Atep_00330.
(7) N-Succinyl-LL-2,6-diaminoheptanedioate => LL-2,6-Diaminoheptanedioate. N-Succinyl-LL-2,6-diaminoheptanedioate + H2O <=> Succinate + LL-2,6-Diaminoheptanedioate (R02734, EC 3.5.1.18). Catalysed by succinyl-diaminopimelate desuccinylase: dapE (Atep_00350).
(8) LL-2,6-Diaminoheptanedioate <=> meso-2,6-Diaminoheptanedioate (R02735, EC 5.1.1.7). Catalysed by diaminopimelate epimerase: dapF (Atep_20260).
(9) meso-2,6-Diaminoheptanedioate => L-Lysine. meso-2,6-Diaminoheptanedioate <=> L-Lysine + CO2 (R00451, EC 4.1.1.20). Catalysed by diaminopimelate decarboxylase: lysA (Atep_20240).

Shikimate pathway, phosphoenolpyruvate + erythrose-4P => chorismate (module M00022, complete in this genome):
(1) Phosphoenolpyruvate + D-Erythrose 4-phosphate => 2-Dehydro-3-deoxy-D-arabino-heptonate 7-phosphate. Phosphoenolpyruvate + D-Erythrose 4-phosphate + H2O <=> 2-Dehydro-3-deoxy-D-arabino-heptonate 7-phosphate + Orthophosphate (R01826, EC 2.5.1.54). Catalysed by 3-deoxy-7-phosphoheptulonate synthase: aroG (Atep_10090).
(2) 2-Dehydro-3-deoxy-D-arabino-heptonate 7-phosphate => 3-Dehydroquinate. 2-Dehydro-3-deoxy-D-arabino-heptonate 7-phosphate <=> 3-Dehydroquinate + Orthophosphate (R03083, EC 4.2.3.4). Catalysed by 3-dehydroquinate synthase: aroB (Atep_00430).
(3) 3-Dehydroquinate => 3-Dehydroshikimate. 3-Dehydroquinate <=> 3-Dehydroshikimate + H2O (R03084, EC 4.2.1.10). Catalysed by 3-dehydroquinate dehydratase II: aroQ (Atep_21960).
(4) 3-Dehydroshikimate => Shikimate. Shikimate + NADP+ <=> 3-Dehydroshikimate + NADPH + H+ (R02413, EC 1.1.1.25). Catalysed by shikimate dehydrogenase: aroE (Atep_01020).
(5) Shikimate => Shikimate 3-phosphate. ATP + Shikimate <=> ADP + Shikimate 3-phosphate (R02412, EC 2.7.1.71). Catalysed by shikimate kinase: aroK (Atep_00440).
(6) Shikimate 3-phosphate => 5-O-(1-Carboxyvinyl)-3-phosphoshikimate. Phosphoenolpyruvate + Shikimate 3-phosphate <=> Orthophosphate + 5-O-(1-Carboxyvinyl)-3-phosphoshikimate (R03460, EC 2.5.1.19). Catalysed by 3-phosphoshikimate 1-carboxyvinyltransferase: Atep_15840.
(7) 5-O-(1-Carboxyvinyl)-3-phosphoshikimate => Chorismate. 5-O-(1-Carboxyvinyl)-3-phosphoshikimate <=> Chorismate + Orthophosphate (R01714, EC 4.2.3.5). Catalysed by chorismate synthase: aroC (Atep_17680).

Tryptophan biosynthesis, chorismate => tryptophan (module M00023, complete in this genome):
(1) Chorismate => Anthranilate. Chorismate + Ammonia <=> Anthranilate + Pyruvate + H2O (R00985, EC 4.1.3.27). Catalysed by anthranilate synthase component I: trpE (Atep_28020); anthranilate synthase component II: trpG (Atep_03410). Alternatively: Chorismate + L-Glutamine <=> Anthranilate + Pyruvate + L-Glutamate (R00986, EC 4.1.3.27). Catalysed by anthranilate synthase component I: trpE; anthranilate synthase component II: trpG.
(2) Anthranilate => N-(5-Phospho-D-ribosyl)anthranilate. N-(5-Phospho-D-ribosyl)anthranilate + Diphosphate <=> Anthranilate + 5-Phospho-alpha-D-ribose 1-diphosphate (R01073, EC 2.4.2.18). Catalysed by anthranilate phosphoribosyltransferase: trpD (Atep_03420).
(3) N-(5-Phospho-D-ribosyl)anthranilate <=> 1-(2-Carboxyphenylamino)-1-deoxy-D-ribulose 5-phosphate (R03509, EC 5.3.1.24). Catalysed by phosphoribosylanthranilate isomerase: trpF (Atep_19600).
(4) 1-(2-Carboxyphenylamino)-1-deoxy-D-ribulose 5-phosphate => Indoleglycerol phosphate. 1-(2-Carboxyphenylamino)-1-deoxy-D-ribulose 5-phosphate <=> Indoleglycerol phosphate + CO2 + H2O (R03508, EC 4.1.1.48). Catalysed by indole-3-glycerol phosphate synthase: trpC (Atep_03430).
(5) Indoleglycerol phosphate => L-Tryptophan. L-Serine + Indoleglycerol phosphate <=> L-Tryptophan + D-Glyceraldehyde 3-phosphate + H2O (R02722, EC 4.2.1.20). Catalysed by tryptophan synthase alpha chain: trpA (Atep_19580); tryptophan synthase beta chain: trpB_1 (Atep_19590); tryptophan synthase beta chain: trpB_2 (Atep_23560).

Ornithine biosynthesis, glutamate => ornithine (module M00028, complete in this genome):
(1) L-Glutamate => N-Acetyl-L-glutamate. Acetyl-CoA + L-Glutamate <=> CoA + N-Acetyl-L-glutamate (R00259, EC 2.3.1.1). Catalysed by glutamate N-acetyltransferase / amino-acid N-acetyltransferase: argJ (Atep_03140); amino-acid N-acetyltransferase: argA (Atep_20850).
(2) N-Acetyl-L-glutamate => N-Acetyl-L-glutamate 5-phosphate. ATP + N-Acetyl-L-glutamate <=> ADP + N-Acetyl-L-glutamate 5-phosphate (R02649, EC 2.7.2.8). Catalysed by acetylglutamate kinase: argB (Atep_26540).
(3) N-Acetyl-L-glutamate 5-phosphate => N-Acetyl-L-glutamate 5-semialdehyde. N-Acetyl-L-glutamate 5-semialdehyde + Orthophosphate + NADP+ <=> N-Acetyl-L-glutamate 5-phosphate + NADPH + H+ (R03443, EC 1.2.1.38). Catalysed by N-acetyl-gamma-glutamyl-phosphate reductase: argC (Atep_02790).
(4) N-Acetyl-L-glutamate 5-semialdehyde => N-Acetylornithine. N-Acetylornithine + 2-Oxoglutarate <=> N-Acetyl-L-glutamate 5-semialdehyde + L-Glutamate (R02283, EC 2.6.1.11). Catalysed by acetylornithine/N-succinyldiaminopimelate aminotransferase: argD.
(5) N-Acetylornithine => L-Ornithine. N-Acetylornithine + H2O <=> Acetate + L-Ornithine (R00669, EC 3.5.1.16). Catalysed by acetylornithine deacetylase: Atep_25890. Alternatively: N-Acetylornithine + L-Glutamate <=> L-Ornithine + N-Acetyl-L-glutamate (R02282, EC 2.3.1.35). Catalysed by glutamate N-acetyltransferase / amino-acid N-acetyltransferase: argJ.

Glycolysis, core module involving three-carbon compounds (module M00002, complete in this genome):
(1) Glycerone phosphate <=> D-Glyceraldehyde 3-phosphate. D-Glyceraldehyde 3-phosphate <=> Glycerone phosphate (R01015, EC 5.3.1.1). Catalysed by triosephosphate isomerase (TIM): tpiA (Atep_09240).
(2) D-Glyceraldehyde 3-phosphate <=> 3-Phospho-D-glyceroyl phosphate. D-Glyceraldehyde 3-phosphate + Orthophosphate + NAD+ <=> 3-Phospho-D-glyceroyl phosphate + NADH + H+ (R01061, EC 1.2.1.12). Catalysed by glyceraldehyde 3-phosphate dehydrogenase (phosphorylating): gapA (Atep_07010).
(3) 3-Phospho-D-glyceroyl phosphate <=> 3-Phospho-D-glycerate. ATP + 3-Phospho-D-glycerate <=> ADP + 3-Phospho-D-glyceroyl phosphate (R01512, EC 2.7.2.3). Catalysed by phosphoglycerate kinase: pgk (Atep_07000).
(4) 3-Phospho-D-glycerate <=> 2-Phospho-D-glycerate. 2-Phospho-D-glycerate <=> 3-Phospho-D-glycerate (R01518, EC 5.4.2.12). Catalysed by 2,3-bisphosphoglycerate-independent phosphoglycerate mutase: gpmI (Atep_20840).
(5) 2-Phospho-D-glycerate <=> Phosphoenolpyruvate. 2-Phospho-D-glycerate <=> Phosphoenolpyruvate + H2O (R00658, EC 4.2.1.11). Catalysed by enolase 1/2/3: eno (Atep_06790).
(6) Phosphoenolpyruvate => Pyruvate. ATP + Pyruvate <=> ADP + Phosphoenolpyruvate (R00200, EC 2.7.1.40). Catalysed by pyruvate kinase: Atep_06990.

Pentose phosphate pathway, non-oxidative phase, fructose-6P => ribose-5P (module M00007, complete in this genome):
(1) D-Fructose 6-phosphate + D-Glyceraldehyde 3-phosphate <=> D-Erythrose 4-phosphate + D-Xylulose 5-phosphate (R01067, EC 2.2.1.1). Catalysed by transketolase: tkt1 (Atep_07020).
(2) D-Erythrose 4-phosphate + D-Fructose 6-phosphate <=> Sedoheptulose 7-phosphate + D-Glyceraldehyde 3-phosphate. Sedoheptulose 7-phosphate + D-Glyceraldehyde 3-phosphate <=> D-Erythrose 4-phosphate + D-Fructose 6-phosphate (R08575, EC 2.2.1.2). Catalysed by transaldolase: tal (Atep_07920).
(3) Sedoheptulose 7-phosphate + D-Glyceraldehyde 3-phosphate <=> D-Ribose 5-phosphate + D-Xylulose 5-phosphate (R01641, EC 2.2.1.1). Catalysed by transketolase: tkt1.
(4) D-Xylulose 5-phosphate <=> D-Ribulose 5-phosphate. D-Ribulose 5-phosphate <=> D-Xylulose 5-phosphate (R01529, EC 5.1.3.1). Catalysed by ribulose-phosphate 3-epimerase: rpe (Atep_28040).
(5) D-Ribulose 5-phosphate <=> D-Ribose 5-phosphate. D-Ribose 5-phosphate <=> D-Ribulose 5-phosphate (R01056, EC 5.3.1.6). Catalysed by ribose 5-phosphate isomerase A: rpiA (Atep_28620).

Isoleucine biosynthesis, pyruvate => 2-oxobutanoate (module M00535, complete in this genome):
(1) Pyruvate => (R)-2-Methylmalate. Acetyl-CoA + Pyruvate + H2O <=> (R)-2-Methylmalate + CoA (R07399, EC 2.3.3.21). Catalysed by (R)-citramalate synthase: leuA_1 (Atep_02290).
(2) (R)-2-Methylmalate => 2-Methylmaleate. (R)-2-Methylmalate <=> 2-Methylmaleate + H2O (R03896, EC 4.2.1.35). Catalysed by 3-isopropylmalate/(R)-2-methylmalate dehydratase large subunit: leuC (Atep_19680); 3-isopropylmalate/(R)-2-methylmalate dehydratase small subunit: leuD (Atep_19670).
(3) 2-Methylmaleate => D-erythro-3-Methylmalate. 2-Methylmaleate + H2O <=> D-erythro-3-Methylmalate (R03898, EC 4.2.1.35). Catalysed by 3-isopropylmalate/(R)-2-methylmalate dehydratase large subunit: leuC; 3-isopropylmalate/(R)-2-methylmalate dehydratase small subunit: leuD.
(4) D-erythro-3-Methylmalate => 2-Oxobutanoate. 2-Oxobutanoate + CO2 + NADH + H+ <=> D-erythro-3-Methylmalate + NAD+ (R00994, EC 1.1.1.85). Catalysed by 3-isopropylmalate dehydrogenase: leuB (Atep_19640).

Serine biosynthesis, glycerate-3P => serine (module M00020, complete in this genome):
(1) 3-Phospho-D-glycerate <=> 3-Phosphonooxypyruvate. 3-Phospho-D-glycerate + NAD+ <=> 3-Phosphonooxypyruvate + NADH + H+ (R01513, EC 1.1.1.95). Catalysed by D-3-phosphoglycerate dehydrogenase / 2-oxoglutarate reductase: Atep_12140.
(2) 3-Phosphonooxypyruvate <=> O-Phospho-L-serine. O-Phospho-L-serine + 2-Oxoglutarate <=> 3-Phosphonooxypyruvate + L-Glutamate (R04173, EC 2.6.1.52). Catalysed by phosphoserine aminotransferase: serC_1 (Atep_14640), serC_2 (Atep_18960).
(3) O-Phospho-L-serine => L-Serine. O-Phospho-L-serine + H2O <=> L-Serine + Orthophosphate (R00582, EC 3.1.3.3). Catalysed by phosphoserine phosphatase: serB (Atep_06090).

Citrate cycle, first carbon oxidation, oxaloacetate => 2-oxoglutarate (module M00010, complete in this genome):
(1) Oxaloacetate + Acetyl-CoA => Citrate. Citrate + CoA <=> Acetyl-CoA + H2O + Oxaloacetate (R00351, EC 2.3.3.1, 2.3.3.5). Catalysed by citrate synthase: Atep_00510, gltA (Atep_09850); 2-methylcitrate synthase: prpC_1 (Atep_02590).
(2) Citrate => Isocitrate. Citrate <=> cis-Aconitate + H2O (R01325, EC 4.2.1.3). Catalysed by aconitate hydratase A / 2-methylisocitrate dehydratase: Atep_19950. Then: Isocitrate <=> cis-Aconitate + H2O (R01900, EC 4.2.1.3). Catalysed by aconitate hydratase A / 2-methylisocitrate dehydratase: Atep_19950. Alternatively: Citrate <=> Isocitrate (R01324, EC 4.2.1.3). Catalysed by aconitate hydratase A / 2-methylisocitrate dehydratase: Atep_19950.
(3) Isocitrate => 2-Oxoglutarate. Isocitrate + NADP+ <=> Oxalosuccinate + NADPH + H+ (R01899, EC 1.1.1.42). Catalysed by isocitrate dehydrogenase: icd (Atep_16290). Then: Oxalosuccinate <=> 2-Oxoglutarate + CO2 (R00268, EC 1.1.1.42). Catalysed by isocitrate dehydrogenase: icd. Alternatively: Isocitrate + NADP+ <=> 2-Oxoglutarate + CO2 + NADPH + H+ (R00267, EC 1.1.1.42). Catalysed by isocitrate dehydrogenase: icd.

Proline biosynthesis, glutamate => proline (module M00015, complete in this genome):
(1) L-Glutamate => L-Glutamyl 5-phosphate. ATP + L-Glutamate <=> ADP + L-Glutamyl 5-phosphate (R00239, EC 2.7.2.11). Catalysed by glutamate 5-kinase: proB (Atep_07230).
(2) L-Glutamyl 5-phosphate => L-Glutamate 5-semialdehyde. L-Glutamate 5-semialdehyde + Orthophosphate + NADP+ <=> L-Glutamyl 5-phosphate + NADPH + H+ (R03313, EC 1.2.1.41). Catalysed by glutamate-5-semialdehyde dehydrogenase: proA (Atep_17480).
(3) L-Glutamate 5-semialdehyde => (S)-1-Pyrroline-5-carboxylate. L-Glutamate 5-semialdehyde <=> (S)-1-Pyrroline-5-carboxylate + H2O (R03314). Non-enzymatic.
(4) (S)-1-Pyrroline-5-carboxylate => L-Proline. L-Proline + NADP+ <=> (S)-1-Pyrroline-5-carboxylate + NADPH + H+ (R01251, EC 1.5.1.2). Catalysed by pyrroline-5-carboxylate reductase: proC (Atep_28570).

Arginine biosynthesis, ornithine => arginine (module M00844, complete in this genome):
(1) Carbamoyl phosphate + L-Ornithine => L-Citrulline. Carbamoyl phosphate + L-Ornithine <=> Orthophosphate + L-Citrulline (R01398, EC 2.1.3.3). Catalysed by ornithine carbamoyltransferase: argF (Atep_09030).
(2) L-Citrulline + L-Aspartate => N-(L-Arginino)succinate. ATP + L-Citrulline + L-Aspartate <=> AMP + Diphosphate + N-(L-Arginino)succinate (R01954, EC 6.3.4.5). Catalysed by argininosuccinate synthase: argG (Atep_13430).
(3) N-(L-Arginino)succinate => L-Arginine + Fumarate. N-(L-Arginino)succinate <=> Fumarate + L-Arginine (R01086, EC 4.3.2.1). Catalysed by argininosuccinate lyase: argH (Atep_09520).

Histidine biosynthesis, PRPP => histidine (module M00026, partly present):
(1) 5-Phospho-alpha-D-ribose 1-diphosphate => 1-(5-Phospho-D-ribosyl)-ATP. 1-(5-Phospho-D-ribosyl)-ATP + Diphosphate <=> ATP + 5-Phospho-alpha-D-ribose 1-diphosphate (R01071, EC 2.4.2.17). Catalysed by ATP phosphoribosyltransferase: hisG (Atep_25920); ATP phosphoribosyltransferase regulatory subunit: hisZ (Atep_18170).
(2) 1-(5-Phospho-D-ribosyl)-ATP => Phosphoribosyl-AMP. 1-(5-Phospho-D-ribosyl)-ATP + H2O <=> Phosphoribosyl-AMP + Diphosphate (R04035, EC 3.6.1.31). Catalysed by phosphoribosyl-ATP pyrophosphohydrolase: hisE (Atep_24700).
(3) Phosphoribosyl-AMP => 5-(5-Phospho-D-ribosylaminoformimino)-1-(5-phosphoribosyl)-imidazole-4-carboxamide. Reaction R04037. No gene is listed for this step.
(4) 5-(5-Phospho-D-ribosylaminoformimino)-1-(5-phosphoribosyl)-imidazole-4-carboxamide <=> N-(5'-Phospho-D-1'-ribulosylformimino)-5-amino-1-(5''-phospho-D-ribosyl)-4-imidazolecarboxamide (R04640, EC 5.3.1.16). Catalysed by phosphoribosylformimino-5-aminoimidazole carboxamide ribotide isomerase: Atep_24710.
(5) N-(5'-Phospho-D-1'-ribulosylformimino)-5-amino-1-(5''-phospho-D-ribosyl)-4-imidazolecarboxamide => D-erythro-1-(Imidazol-4-yl)glycerol 3-phosphate. N-(5'-Phospho-D-1'-ribulosylformimino)-5-amino-1-(5''-phospho-D-ribosyl)-4-imidazolecarboxamide + L-Glutamine <=> D-erythro-1-(Imidazol-4-yl)glycerol 3-phosphate + 1-(5'-Phosphoribosyl)-5-amino-4-imidazolecarboxamide + L-Glutamate (R04558, EC 4.3.2.10). Catalysed by imidazole glycerol-phosphate synthase: Atep_13830; imidazole glycerol-phosphate synthase subunit HisF: Atep_11290.
(6) D-erythro-1-(Imidazol-4-yl)glycerol 3-phosphate => 3-(Imidazol-4-yl)-2-oxopropyl phosphate. D-erythro-1-(Imidazol-4-yl)glycerol 3-phosphate <=> 3-(Imidazol-4-yl)-2-oxopropyl phosphate + H2O (R03457, EC 4.2.1.19). Catalysed by imidazoleglycerol-phosphate dehydratase: hisB (Atep_24720).
(7) 3-(Imidazol-4-yl)-2-oxopropyl phosphate => L-Histidinol phosphate. L-Histidinol phosphate + 2-Oxoglutarate <=> 3-(Imidazol-4-yl)-2-oxopropyl phosphate + L-Glutamate (R03243, EC 2.6.1.9). Catalysed by histidinol-phosphate aminotransferase: hisC2 (Atep_12160), hisC1 (Atep_25900).
(8) L-Histidinol phosphate => L-Histidinol. L-Histidinol phosphate + H2O <=> L-Histidinol + Orthophosphate (R03013, EC 3.1.3.15). Catalysed by histidinol-phosphatase: Atep_02870.
(9) L-Histidinol => L-Histidinal. L-Histidinol + NAD+ <=> L-Histidinal + NADH + H+ (R03012, EC 1.1.1.23). Catalysed by histidinol dehydrogenase: hisD (Atep_25910).
(10) L-Histidinal => L-Histidine. L-Histidinal + H2O + NAD+ <=> L-Histidine + NADH + H+ (R01163, EC 1.1.1.23). Catalysed by histidinol dehydrogenase: hisD.

Methionine biosynthesis, aspartate => homoserine => methionine (module M00017, partly present):
(1) L-Aspartate => 4-Phospho-L-aspartate. Reaction R00480 (lysC), as in step 1 of module M00016.
(2) 4-Phospho-L-aspartate => L-Aspartate 4-semialdehyde. Reaction R02291 (asd), as in step 2 of module M00016.
(3) L-Aspartate 4-semialdehyde => L-Homoserine. L-Homoserine + NAD+ <=> L-Aspartate 4-semialdehyde + NADH + H+ (R01773, EC 1.1.1.3). Catalysed by homoserine dehydrogenase: hom (Atep_17780). Alternatively: L-Homoserine + NADP+ <=> L-Aspartate 4-semialdehyde + NADPH + H+ (R01775, EC 1.1.1.3). Catalysed by homoserine dehydrogenase: hom.
(4) L-Homoserine => O-Succinyl-L-homoserine. Succinyl-CoA + L-Homoserine <=> CoA + O-Succinyl-L-homoserine (R01777, EC 2.3.1.46). Catalysed by homoserine O-succinyltransferase/O-acetyltransferase: Atep_06350.
(5) O-Succinyl-L-homoserine => L-Cystathionine. Reaction R03260. No gene is listed for this step.
(6) From the product of step 3: L-Homoserine => O-Phospho-L-homoserine. Reaction R01771. No gene is listed for this step.
(7) O-Phospho-L-homoserine => L-Cystathionine. Reaction R13363. No gene is listed for this step.
(8) L-Cystathionine => L-Homocysteine. Reaction R01286. No gene is listed for this step.
(9) L-Homocysteine => L-Methionine. 5-Methyltetrahydrofolate + L-Homocysteine <=> Tetrahydrofolate + L-Methionine (R00946, EC 2.1.1.13). Catalysed by 5-methyltetrahydrofolate--homocysteine methyltransferase: metH (Atep_14920). Alternatively: 5-Methyltetrahydropteroyltri-L-glutamate + L-Homocysteine <=> Tetrahydropteroyltri-L-glutamate + L-Methionine (R04405, EC 2.1.1.14). Catalysed by 5-methyltetrahydropteroyltriglutamate--homocysteine methyltransferase: metE (Atep_11880).

Tyrosine biosynthesis, chorismate => HPP => tyrosine (module M00025, partly present):
(1) Chorismate <=> Prephenate (R01715, EC 5.4.99.5). Catalysed by chorismate mutase / prephenate dehydratase: pheA (Atep_12150).
(2) Prephenate => 3-(4-Hydroxyphenyl)pyruvate. Prephenate + NAD+ <=> 3-(4-Hydroxyphenyl)pyruvate + CO2 + NADH + H+ (R01728, EC 1.3.1.12). Catalysed by prephenate dehydrogenase: Atep_12170.
(3) 3-(4-Hydroxyphenyl)pyruvate => L-Tyrosine. L-Tyrosine + 2-Oxoglutarate <=> 3-(4-Hydroxyphenyl)pyruvate + L-Glutamate (R00734, EC 2.6.1.1, 2.6.1.9). Catalysed by aspartate aminotransferase: aspC (Atep_18540); histidinol-phosphate aminotransferase: hisC2, hisC1.

Formaldehyde assimilation, ribulose monophosphate pathway (module M00345, partly present):
(1) D-Ribulose 5-phosphate + Formaldehyde <=> D-arabino-Hex-3-ulose 6-phosphate. Reaction R05338. No gene is listed for this step.
(2) D-arabino-Hex-3-ulose 6-phosphate <=> D-Fructose 6-phosphate. Reaction R05339. No gene is listed for this step.
(3) D-Fructose 6-phosphate <=> D-Fructose 1,6-bisphosphate. ATP + D-Fructose 6-phosphate <=> ADP + D-Fructose 1,6-bisphosphate (R00756, EC 2.7.1.11). Catalysed by ATP-dependent phosphofructokinase / diphosphate-dependent phosphofructokinase: pfp (Atep_28700).
(4) D-Fructose 1,6-bisphosphate <=> D-Glyceraldehyde 3-phosphate. D-Fructose 1,6-bisphosphate <=> Glycerone phosphate + D-Glyceraldehyde 3-phosphate (R01068, EC 4.1.2.13). Catalysed by fructose-bisphosphate aldolase, class II: fba (Atep_06980).

Further reactions:
N-Acetyl-L-citrulline => L-Citrulline. N-Acetyl-L-citrulline + H2O <=> Acetate + L-Citrulline (R09107, EC 3.5.1.16). Catalysed by acetylornithine deacetylase: Atep_25890.
L-Threonine => 2-Oxobutanoate. L-Threonine <=> 2-Oxobutanoate + Ammonia (R00996, EC 4.3.1.19). Catalysed by threonine dehydratase: ilvA1 (Atep_19130).
L-Methionine => S-Adenosyl-L-methionine. Orthophosphate + Diphosphate + S-Adenosyl-L-methionine <=> ATP + L-Methionine + H2O (R00177, EC 2.5.1.6). Catalysed by S-adenosylmethionine synthetase: metK (Atep_07040).
O-Phospho-L-homoserine => L-Threonine. O-Phospho-L-homoserine + H2O <=> L-Threonine + Orthophosphate (R01466, EC 4.2.3.1). Catalysed by threonine synthase: thrC (Atep_02280).
Prephenate => Phenylpyruvate. Prephenate <=> Phenylpyruvate + H2O + CO2 (R01373, EC 4.2.1.51). Catalysed by chorismate mutase / prephenate dehydratase: pheA.
Phenylpyruvate => L-Phenylalanine. L-Phenylalanine + 2-Oxoglutarate <=> Phenylpyruvate + L-Glutamate (R00694, EC 2.6.1.1, 2.6.1.9). Catalysed by aspartate aminotransferase: aspC; histidinol-phosphate aminotransferase: hisC2, hisC1.
L-Arogenate => L-Phenylalanine. L-Arogenate <=> L-Phenylalanine + H2O + CO2 (R00691, EC 4.2.1.51). Catalysed by chorismate mutase / prephenate dehydratase: pheA.
L-Serine => O-Acetyl-L-serine. L-Serine + Acetyl-CoA <=> O-Acetyl-L-serine + CoA (R00586, EC 2.3.1.30). Catalysed by serine O-acetyltransferase: cysE (Atep_01530).
D-Ribose 5-phosphate => 5-Phospho-alpha-D-ribose 1-diphosphate. ATP + D-Ribose 5-phosphate <=> AMP + 5-Phospho-alpha-D-ribose 1-diphosphate (R01049, EC 2.7.6.1). Catalysed by ribose-phosphate pyrophosphokinase: prs (Atep_23110).
Pyruvate => Oxaloacetate. ATP + Pyruvate + HCO3- <=> ADP + Orthophosphate + Oxaloacetate (R00344, EC 6.4.1.1). Catalysed by pyruvate carboxylase subunit A: Atep_17970; pyruvate carboxylase subunit B: Atep_17960.
3-Methyl-2-oxobutanoic acid => alpha-Isopropylmalate. alpha-Isopropylmalate + CoA <=> Acetyl-CoA + 3-Methyl-2-oxobutanoic acid + H2O (R01213, EC 2.3.3.13). Catalysed by 2-isopropylmalate synthase: leuA-2 (Atep_08640), leuA_2 (Atep_18590).
alpha-Isopropylmalate => (2R,3S)-3-Isopropylmalate. (2R,3S)-3-Isopropylmalate <=> alpha-Isopropylmalate (R10170, EC 4.2.1.33). Catalysed by 3-isopropylmalate/(R)-2-methylmalate dehydratase large subunit: leuC; 3-isopropylmalate/(R)-2-methylmalate dehydratase small subunit: leuD.
(2R,3S)-3-Isopropylmalate => 4-Methyl-2-oxopentanoate. (2R,3S)-3-Isopropylmalate + NAD+ <=> 4-Methyl-2-oxopentanoate + CO2 + NADH + H+ (R10052, EC 1.1.1.85). Catalysed by 3-isopropylmalate dehydrogenase: leuB.
L-Aspartate <=> Oxaloacetate. L-Aspartate + 2-Oxoglutarate <=> Oxaloacetate + L-Glutamate (R00355, EC 2.6.1.1). Catalysed by aspartate aminotransferase: aspC.
L-Aspartate => L-Asparagine. ATP + L-Aspartate + L-Glutamine + H2O <=> AMP + Diphosphate + L-Asparagine + L-Glutamate (R00578, EC 6.3.5.4). Catalysed by asparagine synthase (glutamine-hydrolysing): Atep_09060, Atep_14960, Atep_24420, asnB (Atep_26830).
L-Glutamate => L-Glutamine. ATP + L-Glutamate + Ammonia <=> ADP + Orthophosphate + L-Glutamine (R00253, EC 6.3.1.2). Catalysed by glutamine synthetase: glnA (Atep_26470).
L-Glutamine => L-Glutamate. 2 L-Glutamate + NADP+ <=> L-Glutamine + 2-Oxoglutarate + NADPH + H+ (R00114, EC 1.4.1.13). Catalysed by glutamate synthase (NADPH) small chain: Atep_03610.
Glycine <=> L-Serine. 5,10-Methylenetetrahydrofolate + Glycine + H2O <=> Tetrahydrofolate + L-Serine (R00945, EC 2.1.2.1). Catalysed by glycine hydroxymethyltransferase: glyA (Atep_20080).
L-Serine => Pyruvate. L-Serine <=> Pyruvate + Ammonia (R00220, EC 4.3.1.19). Catalysed by threonine dehydratase: ilvA1.
(S)-1-Pyrroline-5-carboxylate => L-Proline. L-Proline + NAD+ <=> (S)-1-Pyrroline-5-carboxylate + NADH + H+ (R01248, EC 1.5.1.2). Catalysed by pyrroline-5-carboxylate reductase: proC.
O-Acetyl-L-serine => S-Sulfo-L-cysteine. O-Acetyl-L-serine + Thiosulfate <=> S-Sulfo-L-cysteine + Acetate (R03132, EC 2.5.1.144). Catalysed by S-sulfo-L-cysteine synthase (O-acetyl-L-serine-dependent): cysM (Atep_12080).
L-Histidinol => L-Histidine. L-Histidinol + 2 NAD+ + H2O <=> L-Histidine + 2 NADH + 2 H+ (R01158, EC 1.1.1.23). Catalysed by histidinol dehydrogenase: hisD.
L-Leucine <=> 4-Methyl-2-oxopentanoate. L-Leucine + 2-Oxoglutarate <=> 4-Methyl-2-oxopentanoate + L-Glutamate (R01090, EC 2.6.1.42). Catalysed by branched-chain amino acid aminotransferase: ilvE.

Modules complete in this genome:
Valine/isoleucine biosynthesis, pyruvate => valine / 2-oxobutanoate => isoleucine (M00019)
Serine biosynthesis, glycerate-3P => serine (M00020)
Shikimate pathway, phosphoenolpyruvate + erythrose-4P => chorismate (M00022)
Tryptophan biosynthesis, chorismate => tryptophan (M00023)
Ornithine biosynthesis, glutamate => ornithine (M00028)
Citrate cycle, first carbon oxidation, oxaloacetate => 2-oxoglutarate (M00010)
Glycolysis, core module involving three-carbon compounds (M00002)
PRPP biosynthesis, ribose-5P => PRPP (M00005)
Pentose phosphate pathway, non-oxidative phase, fructose-6P => ribose-5P (M00007)
Proline biosynthesis, glutamate => proline (M00015)
Lysine biosynthesis, succinyl-DAP pathway, aspartate => lysine (M00016)
Isoleucine biosynthesis, pyruvate => 2-oxobutanoate (M00535)
Isoleucine biosynthesis, threonine => 2-oxobutanoate => isoleucine (M00570)
Leucine biosynthesis, 2-oxoisovalerate => 2-oxoisocaproate (M00432)
Arginine biosynthesis, ornithine => arginine (M00844)
